Fatty acid degradation - Brachyspira pilosicoli P43/6/78
KEGG pathway bpip00071
Organism: Brachyspira pilosicoli P43/6/78 (Prokaryotes > Bacteria > Spirochaetota > Brachyspira)
Derived from the reference map by orthology, which does not show that the pathway is active here.
Only part of this genome's gene assignments is listed here.
Class: Metabolism > Lipid metabolism

[Reactions]
  Hexanoyl-CoA => trans-Hex-2-enoyl-CoA. Hexanoyl-CoA + FAD <=> trans-Hex-2-enoyl-CoA + FADH2 (R04751, EC 1.3.8.1). Catalysed by butyryl-CoA dehydrogenase: BPP43_09860.
  3-Oxohexanoyl-CoA <=> Butanoyl-CoA + Acetyl-CoA. Acetyl-CoA + Butanoyl-CoA <=> CoA + 3-Oxohexanoyl-CoA (R01177, EC 2.3.1.9). Catalysed by acetyl-CoA C-acetyltransferase: BPP43_07555, BPP43_11975.
  Butanoyl-CoA => Crotonoyl-CoA. Butanoyl-CoA + FAD <=> FADH2 + Crotonoyl-CoA (R01175, EC 1.3.8.1). Catalysed by butyryl-CoA dehydrogenase: BPP43_09860.
  Acetoacetyl-CoA <=> Acetyl-CoA. 2 Acetyl-CoA <=> CoA + Acetoacetyl-CoA (R00238, EC 2.3.1.9). Catalysed by acetyl-CoA C-acetyltransferase: BPP43_07555, BPP43_11975.
  Hexadecanoic acid <=> Palmitoyl-CoA. ATP + Hexadecanoic acid + CoA <=> AMP + Palmitoyl-CoA + Diphosphate (R01280, EC 6.2.1.3). Catalysed by long-chain-fatty-acid---CoA ligase: BPP43_04910, BPP43_10665, BPP43_11960.
  Primary alcohol <=> Aldehyde. Primary alcohol + NAD+ <=> Aldehyde + NADH + H+ (R00623, EC 1.1.1.1). Catalysed by alcohol dehydrogenase: BPP43_11205; acetaldehyde dehydrogenase / alcohol dehydrogenase: BPP43_06865.
  Aldehyde <=> Fatty acid. Aldehyde + NAD+ + H2O <=> Fatty acid + NADH + H+ (R00631, EC 1.2.1.3). Catalysed by aldehyde dehydrogenase (NAD+): BPP43_04050.

[Modules complete in this genome]
  beta-Oxidation, acyl-CoA synthesis (M00086)
